One subsystem of DL (cumbof/muODE), a genome-scale metabolic model of an organism or community that the file does not name: 10 reactions and 2 genes.

1. Acetamide amidohydrolase, EC 3.5.1.4
   H2O + Acetamide => NH3 + Acetate  (cytosol)
   Genes: CP102280_1_2011

2. L-Arginine:oxygen 2-oxidoreductase (decarboxylating), EC 1.13.12.1
   O2 + L-Arginine => H2O + CO2 + 4-Guanidinobutanamide  (cytosol)
   Genes: CP102280_1_2590

3. 4-Guanidinobutanamide amidohydrolase, EC 3.5.1.4
   H2O + 4-Guanidinobutanamide => NH3 + 4-Guanidinobutanoate  (cytosol)
   Genes: CP102280_1_2011

4. 4-Guanidinobutanoate amidinohydrolase, EC 3.5.3.7
   H2O + 4-Guanidinobutanoate => GABA + Urea  (cytosol)

5. 2-phenylacetamide amidohydrolase, EC 3.5.1.4
   H2O + H+ + 2-Phenylacetamide => NH3 + PACT  (cytosol)
   Genes: CP102280_1_2011

6. Indole-3-acetamide amidohydrolase, EC 3.5.1.4
   H2O + Indole-3-acetamide => NH3 + Indoleacetate  (cytosol)
   Genes: CP102280_1_2011

7. AMID5, EC 3.5.1.4
   H2O + Acrylamide => NH3 + Acrylate  (cytosol)
   Genes: CP102280_1_2011

8. Acylamide aminohydrolase, EC 3.5.1.4
   H2O + Benzamide => NH3 + Benzoate  (cytosol)
   Genes: CP102280_1_2011

9. Monocarboxylic acid amide amidohydrolase, EC 3.5.1.4
   H2O + Monocarboxylic acid amide => NH3 + Carboxylic acid  (cytosol)
   Genes: CP102280_1_2011

10. Nicotinamidase, EC 3.5.1.4
   H2O + Nicotinamide => NH3 + Niacin  (cytosol)
   Genes: CP102280_1_2011

Genes: CP102280_1_2011, CP102280_1_2590

Subsystem: L-arginine degradation X (arginine monooxygenase pathway)